Propanoate metabolism in Lactiplantibacillus plantarum
Subsystem of Lactobacillus plantarum strain CIF17A4 (Tjmoutinho/Lactobacillus), a genome-scale metabolic model of Lactiplantibacillus plantarum. It holds 8 reactions and 13 genes.
The model file names no subsystems; reactions are grouped by the subsystem or pathway that their identifiers have in BiGG, VMH, KEGG or MetaCyc, so a group may be only a fragment of its pathway.

1. (S)-2-Methyl-3-oxopropanoyl-CoA:pyruvate carboxyltransferase (rxn00678_c), EC 2.1.3.1
   Pyruvate + D-methylmalonyl-CoA <-> Oxaloacetate + Propionyl-CoA  (cytosol)
   Genes: 1590_._342_._peg_._1592

2. Malonyl-CoA:pyruvate carboxytransferase (rxn00258_c), EC 2.1.3.1
   Pyruvate + Malonyl-CoA <-> Acetyl-CoA + Oxaloacetate  (cytosol)
   Genes: 1590_._342_._peg_._1592

3. propanoyl-CoA:formate C-propanoyltransferase (rxn04794_c), EC 2.3.1.-, 2.3.1.54
   CoA + 2-Oxobutyrate <-> Formate + Propionyl-CoA  (cytosol)
   Genes: 1590_._342_._peg_._582

4. propanoyl-CoA:phosphate propanoyltransferase (rxn00670_c), EC 2.3.1.-, 2.3.1.222, 2.3.1.8
   Phosphate + Propionyl-CoA <-> CoA + Propionyl phosphate  (cytosol)
   Genes: 1590_._342_._peg_._1325

5. ATP:propanoate phosphotransferase (rxn00985_c), EC 2.7.2.1, 2.7.2.15
   ATP + Propionate <-> ADP + Propionyl phosphate  (cytosol)
   Genes: 1590_._342_._peg_._1412 or 1590_._342_._peg_._1489 or 1590_._342_._peg_._2910

6. 3-oxopropanoate:NADP+ oxidoreductase (CoA-malonylating) (rxn00532_c), EC 1.2.1.-, 1.2.1.18, 1.2.1.75
   NADP + CoA + 3-Oxopropanoate <-> NADPH + H+ + Malonyl-CoA  (cytosol)
   Genes: 1590_._342_._peg_._2261

7. Propane-1,3-diol:NAD+ 1-oxidoreductase (rxn01710_c), EC 1.1.1.1, 1.1.1.202
   NADH + H+ + Propanal <-> NAD + Optal  (cytosol)
   Genes: 1590_._342_._peg_._2163

8. 2-Hydroxybutyrate:NAD+ oxidoreductase (rxn00741_c), EC 1.1.1.27
   NAD + 2-Hydroxybutyrate <-> NADH + H+ + 2-Oxobutyrate  (cytosol)
   Genes: 1590_._342_._peg_._1096 or 1590_._342_._peg_._1367 or 1590_._342_._peg_._2072 or 1590_._342_._peg_._2411 or 1590_._342_._peg_._2858

Genes: 1590_._342_._peg_._1592, 1590_._342_._peg_._582, 1590_._342_._peg_._2261, 1590_._342_._peg_._1325, 1590_._342_._peg_._1412, 1590_._342_._peg_._1489, 1590_._342_._peg_._2910, 1590_._342_._peg_._2163, 1590_._342_._peg_._1096, 1590_._342_._peg_._1367, 1590_._342_._peg_._2072, 1590_._342_._peg_._2411, 1590_._342_._peg_._2858